One subsystem of AGORA 1.03 Peptoniphilus lacrimalis DSM 7455, a genome-scale metabolic model of Peptoniphilus lacrimalis DSM 7455: 4 reactions and 6 genes.

reaction | equation | compartment | EC | gene rule | PMID
Histidase | L-histidine -> Ammonium + Urocanate | cytosol | - | g.29655.CDS.756 | -
Urocanase | H2O + Urocanate -> 4-Imidazolone-5-propanoate | cytosol | 4.2.1.49 | g.29655.CDS.98 | -
Imidazolonepropionase | 4-Imidazolone-5-propanoate + H2O -> N-Formimidoyl-L-glutamate + H+ | cytosol | 3.5.2, 3.5.2.7 | g.29655.CDS.156 or g.29655.CDS.179 | -
formimidoylglutamase | N-Formimidoyl-L-glutamate + H2O + H+ -> Formamide + L-glutamate(1-) | cytosol | 3.5.3.8 | g.29655.CDS.1345 or g.29655.CDS.552 | -

Genes: g.29655.CDS.1345, g.29655.CDS.552, g.29655.CDS.756, g.29655.CDS.156, g.29655.CDS.179, g.29655.CDS.98

Subsystem: Histidine metabolism